One subsystem of AGORA2 Streptococcus agalactiae GB00932, a genome-scale metabolic model of Streptococcus agalactiae GB00932, version 2.01: 13 reactions and 15 genes.

reaction | equation | compartment | EC | gene rule | PMID
3,4-Dihydroxy-2-butanone-4-phosphate synthase | D-ribulose 5-phosphate(2-) => 3,4-dihydroxy-2-butanone 4-phosphate + Formate + proton | cytosol | 4.1.99.12 | 1154954.3.1014_6.peg | -
riboflavin synthase | 4-(1-D-Ribitylamino)-5-aminouracil + 3,4-dihydroxy-2-butanone 4-phosphate => 6,7-Dimethyl-8-(1-D-ribityl)lumazine + 2 Water + hydrogenphosphate | cytosol | 2.5.1.9 | 1154954.3.1015_8.peg | -
riboflavin synthase | 2 6,7-Dimethyl-8-(1-D-ribityl)lumazine => 4-(1-D-Ribitylamino)-5-aminouracil + Riboflavin | cytosol | 2.5.1.9 | 1154954.3.1013_10.peg | -
Riboflavin Kinase | ATP + Riboflavin => ADP + FMN + proton | cytosol | 2.7.1.26 | 1154954.3.1458_19_17.peg | -
FMN Adenylyltransferase | ATP + FMN + proton => Flavin adenine dinucleotide oxidized + Diphosphate | cytosol | 2.7.7.2 | 1154954.3.1458_19_17.peg | -
FMN reductase | FMN + proton + Nicotinamide adenine dinucleotide - reduced => Reduced FMN + Nicotinamide adenine dinucleotide | cytosol | 1.5.1.29 | QOR44_RS05410 or QOR44_RS05405 | -
diaminohydroxyphosphoribosylaminopryrimidine deaminase (25drapp) | 2,5-Diamino-6-(ribosylamino)-4-(3H)-pyrimidinone 5-phosphate + Water + proton => 5-Amino-6-(5-phosphoribosylamino)uracil + Ammonium | cytosol | 3.5.4.26 | 1154954.3.1012_2_5.peg | -
5-amino-6-(5-phosphoribosylamino)uracil reductase | 5-Amino-6-(5-phosphoribosylamino)uracil + proton + Nicotinamide adenine dinucleotide phosphate - reduced => 5-Amino-6-(5-phosphoribitylamino)uracil + Nicotinamide adenine dinucleotide phosphate | cytosol | 1.1.1.193 | 1154954.3.1012_2_5.peg | -
pyrimidine phosphatase | 5-Amino-6-(5-phosphoribitylamino)uracil + Water => 4-(1-D-Ribitylamino)-5-aminouracil + hydrogenphosphate | cytosol | 3.1.3.- | - | -
GTP cyclohydrolase II | GTP + 3 Water => 2,5-Diamino-6-hydroxy-4-(5-phosphoribosylamino)-pyrimidine + Formate + 2 proton + Diphosphate | cytosol | 3.5.4.25 | 1154954.3.1014_6.peg | -
diaminohydroxyphosphoribosylaminopyrimidine deaminase | 2,5-Diamino-6-hydroxy-4-(5-phosphoribosylamino)-pyrimidine + Water + proton => 5-Amino-6-(5-phosphoribosylamino)uracil + Ammonium | cytosol | 3.5.4.26 | SAG0363_RS114895 and SAG0363_RS114895 | -
GTP diphosphokinase | ATP + GTP => AMP + Guanosine 3-diphosphate 5-triphosphate + proton | cytosol | 2.7.6.5 | SAG0363_RS115955 or (SAG0363_RS112245 or WP_000449636.1 or WP_000061344.1 or QOR44_RS09180 or SAG0363_RS119610) | -
5-Nucleotidase (dTMP) | Water + NMN => hydrogenphosphate + N-Ribosylnicotinamide | cytosol | 3.1.3.35, 3.1.3.5, 3.1.3.89 | SAG0363_RS119590 | -

Subsystem: Vitamin B2 metabolism